One subsystem of Lactobacillus_reuteri_CF48_3A_ (opencobra/cobratoolbox), a genome-scale metabolic model of Limosilactobacillus reuteri CF48-3A: 229 reactions and 4 genes (part 2 of 2).

reaction | equation | compartment | EC | gene rule | PMID
Alpha-galactosidase, mucin-type O-glycans, extracellular | mucin-type O-glycan No 158 + Water -> Core 2 + D-Galactose | extracellular space | - | 525341.3.peg.1620 | -
Beta-galactosidase, mucin-type O-glycans, extracellular | released mucin-type O-glycan No 21 + Water -> released mucin-type O-glycan No 170 + D-Galactose | extracellular space | - | (525341.3.peg.437 and 525341.3.peg.438) or 525341.3.peg.1219 | -
Beta-galactosidase, mucin-type O-glycans, extracellular | released mucin-type O-glycan No 25 + Water -> released mucin-type O-glycan No 23 + D-Galactose | extracellular space | - | (525341.3.peg.437 and 525341.3.peg.438) or 525341.3.peg.1219 | -
Beta-galactosidase, mucin-type O-glycans, extracellular | released mucin-type O-glycan No 31 + Water -> released mucin-type O-glycan No 137 + D-Galactose | extracellular space | - | (525341.3.peg.437 and 525341.3.peg.438) or 525341.3.peg.1219 | -
Beta-galactosidase, mucin-type O-glycans, extracellular | released mucin-type O-glycan No 36 + Water -> released mucin-type O-glycan No 157 + D-Galactose | extracellular space | - | (525341.3.peg.437 and 525341.3.peg.438) or 525341.3.peg.1219 | -
Alpha-galactosidase, mucin-type O-glycans, extracellular | released mucin-type O-glycan No 157 + Water -> released mucin-type O-glycan No 145 + D-Galactose | extracellular space | - | 525341.3.peg.1620 | -
Beta-galactosidase, mucin-type O-glycans, extracellular | released mucin-type O-glycan No 3 + Water -> released mucin-type O-glycan No 2 + D-Galactose | extracellular space | - | (525341.3.peg.437 and 525341.3.peg.438) or 525341.3.peg.1219 | -
Beta-galactosidase, mucin-type O-glycans, extracellular | released mucin-type O-glycan No 45 + Water -> released mucin-type O-glycan No 39 + D-Galactose | extracellular space | - | (525341.3.peg.437 and 525341.3.peg.438) or 525341.3.peg.1219 | -
Beta-galactosidase, mucin-type O-glycans, extracellular | released mucin-type O-glycan No 48 + Water -> Alpha-2,6-N-acetylneuraminate-N-acetylgalactosamine + D-Galactose | extracellular space | - | (525341.3.peg.437 and 525341.3.peg.438) or 525341.3.peg.1219 | -
Beta-galactosidase, mucin-type O-glycans, extracellular | released mucin-type O-glycan No 4 + Water -> released mucin-type O-glycan No 151 + D-Galactose | extracellular space | - | (525341.3.peg.437 and 525341.3.peg.438) or 525341.3.peg.1219 | -
Beta-galactosidase, mucin-type O-glycans, extracellular | released mucin-type O-glycan No 53 + Water -> released mucin-type O-glycan No 51 + D-Galactose | extracellular space | - | (525341.3.peg.437 and 525341.3.peg.438) or 525341.3.peg.1219 | -
Beta-galactosidase, mucin-type O-glycans, extracellular | released mucin-type O-glycan No 57 + Water -> released mucin-type O-glycan No 171 + D-Galactose | extracellular space | - | (525341.3.peg.437 and 525341.3.peg.438) or 525341.3.peg.1219 | -
Beta-galactosidase, mucin-type O-glycans, extracellular | released mucin-type O-glycan No 58 + Water -> released mucin-type O-glycan No 16 + D-Galactose | extracellular space | - | (525341.3.peg.437 and 525341.3.peg.438) or 525341.3.peg.1219 | -
Beta-galactosidase, mucin-type O-glycans, extracellular | released mucin-type O-glycan No 61 + Water -> released mucin-type O-glycan No 180 + D-Galactose | extracellular space | - | (525341.3.peg.437 and 525341.3.peg.438) or 525341.3.peg.1219 | -
Beta-galactosidase, mucin-type O-glycans, extracellular | released mucin-type O-glycan No 64 + Water -> released mucin-type O-glycan No 176 + D-Galactose | extracellular space | - | (525341.3.peg.437 and 525341.3.peg.438) or 525341.3.peg.1219 | -
Beta-galactosidase, mucin-type O-glycans, extracellular | released mucin-type O-glycan No 65 + Water -> released mucin-type O-glycan No 178 + D-Galactose | extracellular space | - | (525341.3.peg.437 and 525341.3.peg.438) or 525341.3.peg.1219 | -
Beta-galactosidase, mucin-type O-glycans, extracellular | released mucin-type O-glycan No 66 + Water -> released mucin-type O-glycan No 18 + D-Galactose | extracellular space | - | (525341.3.peg.437 and 525341.3.peg.438) or 525341.3.peg.1219 | -
Beta-galactosidase, mucin-type O-glycans, extracellular | released mucin-type O-glycan No 18 + Water -> released mucin-type O-glycan No 175 + D-Galactose | extracellular space | - | (525341.3.peg.437 and 525341.3.peg.438) or 525341.3.peg.1219 | -
Beta-galactosidase, mucin-type O-glycans, extracellular | released mucin-type O-glycan No 66 + Water -> released mucin-type O-glycan No 166 + D-Galactose | extracellular space | - | (525341.3.peg.437 and 525341.3.peg.438) or 525341.3.peg.1219 | -
Beta-galactosidase, mucin-type O-glycans, extracellular | released mucin-type O-glycan No 166 + Water -> released mucin-type O-glycan No 175 + D-Galactose | extracellular space | - | (525341.3.peg.437 and 525341.3.peg.438) or 525341.3.peg.1219 | -
Beta-galactosidase, mucin-type O-glycans, extracellular | released mucin-type O-glycan No 68 + Water -> released mucin-type O-glycan No 177 + D-Galactose | extracellular space | - | (525341.3.peg.437 and 525341.3.peg.438) or 525341.3.peg.1219 | -
Beta-galactosidase, mucin-type O-glycans, extracellular | released mucin-type O-glycan No 6 + Water -> released mucin-type O-glycan No 179 + D-Galactose | extracellular space | - | (525341.3.peg.437 and 525341.3.peg.438) or 525341.3.peg.1219 | -
Beta-galactosidase, mucin-type O-glycans, extracellular | released mucin-type O-glycan No 75 + Water -> released mucin-type O-glycan No 146 + D-Galactose | extracellular space | - | (525341.3.peg.437 and 525341.3.peg.438) or 525341.3.peg.1219 | -
Beta-galactosidase, mucin-type O-glycans, extracellular | released mucin-type O-glycan No 77 + Water -> released Core 2 + D-Galactose | extracellular space | - | (525341.3.peg.437 and 525341.3.peg.438) or 525341.3.peg.1219 | -
Beta-galactosidase, mucin-type O-glycans, extracellular | mucin-type O-glycan No 115 + Water -> mucin-type O-glycan No 173 + D-Galactose | extracellular space | - | (525341.3.peg.437 and 525341.3.peg.438) or 525341.3.peg.1219 | -
Alpha-galactosidase, mucin-type O-glycans, extracellular | mucin-type O-glycan No 173 + Water -> mucin-type O-glycan No 163 + D-Galactose | extracellular space | - | 525341.3.peg.1620 | -
Beta-galactosidase, mucin-type O-glycans, extracellular | released mucin-type O-glycan No 77 + Water -> released mucin-type O-glycan No 148 + D-Galactose | extracellular space | - | (525341.3.peg.437 and 525341.3.peg.438) or 525341.3.peg.1219 | -
Beta-galactosidase, mucin-type O-glycans, extracellular | released mucin-type O-glycan No 80 + Water -> released mucin-type O-glycan No 149 + D-Galactose | extracellular space | - | (525341.3.peg.437 and 525341.3.peg.438) or 525341.3.peg.1219 | -
Beta-galactosidase, mucin-type O-glycans, extracellular | released mucin-type O-glycan No 81 + Water -> released mucin-type O-glycan No 152 + D-Galactose | extracellular space | - | (525341.3.peg.437 and 525341.3.peg.438) or 525341.3.peg.1219 | -
Beta-galactosidase, mucin-type O-glycans, extracellular | released mucin-type O-glycan No 82 + Water -> released mucin-type O-glycan No 153 + D-Galactose | extracellular space | - | (525341.3.peg.437 and 525341.3.peg.438) or 525341.3.peg.1219 | -
Beta-galactosidase, mucin-type O-glycans, extracellular | released mucin-type O-glycan No 84 + Water -> released mucin-type O-glycan No 29 + D-Galactose | extracellular space | - | (525341.3.peg.437 and 525341.3.peg.438) or 525341.3.peg.1219 | -
Beta-galactosidase, mucin-type O-glycans, extracellular | mucin-type O-glycan No 117 + Water -> mucin-type O-glycan No 147 + D-Galactose | extracellular space | - | (525341.3.peg.437 and 525341.3.peg.438) or 525341.3.peg.1219 | -
Beta-galactosidase, mucin-type O-glycans, extracellular | released mucin-type O-glycan No 85 + Water -> released mucin-type O-glycan No 155 + D-Galactose | extracellular space | - | (525341.3.peg.437 and 525341.3.peg.438) or 525341.3.peg.1219 | -
Beta-galactosidase, mucin-type O-glycans, extracellular | released mucin-type O-glycan No 90 + Water -> released mucin-type O-glycan No 138 + D-Galactose | extracellular space | - | (525341.3.peg.437 and 525341.3.peg.438) or 525341.3.peg.1219 | -
Alpha-galactosidase, mucin-type O-glycans, extracellular | released mucin-type O-glycan No 138 + Water -> released mucin-type O-glycan No 142 + D-Galactose | extracellular space | - | 525341.3.peg.1620 | -
Beta-galactosidase, mucin-type O-glycans, extracellular | released mucin-type O-glycan No 93 + Water -> released mucin-type O-glycan No 140 + D-Galactose | extracellular space | - | (525341.3.peg.437 and 525341.3.peg.438) or 525341.3.peg.1219 | -
Alpha-galactosidase, mucin-type O-glycans, extracellular | released mucin-type O-glycan No 140 + Water -> released mucin-type O-glycan No 141 + D-Galactose | extracellular space | - | 525341.3.peg.1620 | -
Beta-galactosidase, mucin-type O-glycans, extracellular | mucin-type O-glycan No 12 + Water -> Core 3 + D-Galactose | extracellular space | - | (525341.3.peg.437 and 525341.3.peg.438) or 525341.3.peg.1219 | -
Beta-galactosidase, mucin-type O-glycans, extracellular | mucin-type O-glycan No 120 + Water -> mucin-type O-glycan No 150 + D-Galactose | extracellular space | - | (525341.3.peg.437 and 525341.3.peg.438) or 525341.3.peg.1219 | -
Beta-galactosidase, mucin-type O-glycans, extracellular | mucin-type O-glycan No 126 + Water -> mucin-type O-glycan No 165 + D-Galactose | extracellular space | - | (525341.3.peg.437 and 525341.3.peg.438) or 525341.3.peg.1219 | -
Beta-galactosidase, mucin-type O-glycans, extracellular | mucin-type O-glycan No 130 + Water -> mucin-type O-glycan No 168 + D-Galactose | extracellular space | - | (525341.3.peg.437 and 525341.3.peg.438) or 525341.3.peg.1219 | -
Beta-galactosidase, mucin-type O-glycans, extracellular | mucin-type O-glycan No 131 + Water -> mucin-type O-glycan No 169 + D-Galactose | extracellular space | - | (525341.3.peg.437 and 525341.3.peg.438) or 525341.3.peg.1219 | -
Beta-galactosidase, mucin-type O-glycans, extracellular | mucin-type O-glycan No 14 + Water -> mucin-type O-glycan No 13 + D-Galactose | extracellular space | - | (525341.3.peg.437 and 525341.3.peg.438) or 525341.3.peg.1219 | -
Beta-galactosidase, mucin-type O-glycans, extracellular | mucin-type O-glycan No 100 + Water -> mucin-type O-glycan No 5 + D-Galactose | extracellular space | - | (525341.3.peg.437 and 525341.3.peg.438) or 525341.3.peg.1219 | -
Beta-galactosidase, mucin-type O-glycans, extracellular | mucin-type O-glycan No 5 + Water -> mucin-type O-glycan No 174 + D-Galactose | extracellular space | - | (525341.3.peg.437 and 525341.3.peg.438) or 525341.3.peg.1219 | -
Beta-galactosidase, mucin-type O-glycans, extracellular | mucin-type O-glycan No 21 + Water -> mucin-type O-glycan No 170 + D-Galactose | extracellular space | - | (525341.3.peg.437 and 525341.3.peg.438) or 525341.3.peg.1219 | -
Beta-galactosidase, mucin-type O-glycans, extracellular | mucin-type O-glycan No 25 + Water -> mucin-type O-glycan No 23 + D-Galactose | extracellular space | - | (525341.3.peg.437 and 525341.3.peg.438) or 525341.3.peg.1219 | -
Beta-galactosidase, mucin-type O-glycans, extracellular | mucin-type O-glycan No 100 + Water -> mucin-type O-glycan No 164 + D-Galactose | extracellular space | - | (525341.3.peg.437 and 525341.3.peg.438) or 525341.3.peg.1219 | -
Beta-galactosidase, mucin-type O-glycans, extracellular | mucin-type O-glycan No 164 + Water -> mucin-type O-glycan No 174 + D-Galactose | extracellular space | - | (525341.3.peg.437 and 525341.3.peg.438) or 525341.3.peg.1219 | -
Beta-galactosidase, mucin-type O-glycans, extracellular | mucin-type O-glycan No 3 + Water -> mucin-type O-glycan No 2 + D-Galactose | extracellular space | - | (525341.3.peg.437 and 525341.3.peg.438) or 525341.3.peg.1219 | -
Beta-galactosidase, mucin-type O-glycans, extracellular | mucin-type O-glycan No 31 + Water -> mucin-type O-glycan No 137 + D-Galactose | extracellular space | - | (525341.3.peg.437 and 525341.3.peg.438) or 525341.3.peg.1219 | -
Beta-galactosidase, mucin-type O-glycans, extracellular | mucin-type O-glycan No 36 + Water -> mucin-type O-glycan No 157 + D-Galactose | extracellular space | - | (525341.3.peg.437 and 525341.3.peg.438) or 525341.3.peg.1219 | -
Alpha-galactosidase, mucin-type O-glycans, extracellular | mucin-type O-glycan No 157 + Water -> mucin-type O-glycan No 145 + D-Galactose | extracellular space | - | 525341.3.peg.1620 | -
Beta-galactosidase, mucin-type O-glycans, extracellular | mucin-type O-glycan No 4 + Water -> mucin-type O-glycan No 151 + D-Galactose | extracellular space | - | (525341.3.peg.437 and 525341.3.peg.438) or 525341.3.peg.1219 | -
Beta-galactosidase, mucin-type O-glycans, extracellular | mucin-type O-glycan No 45 + Water -> mucin-type O-glycan No 39 + D-Galactose | extracellular space | - | (525341.3.peg.437 and 525341.3.peg.438) or 525341.3.peg.1219 | -
Beta-galactosidase, mucin-type O-glycans, extracellular | mucin-type O-glycan No 48 + Water -> D-Galactose + sialyl-Tn antigen | extracellular space | - | (525341.3.peg.437 and 525341.3.peg.438) or 525341.3.peg.1219 | -
Beta-galactosidase, mucin-type O-glycans, extracellular | mucin-type O-glycan No 101 + Water -> mucin-type O-glycan No 167 + D-Galactose | extracellular space | - | (525341.3.peg.437 and 525341.3.peg.438) or 525341.3.peg.1219 | -
Beta-galactosidase, mucin-type O-glycans, extracellular | mucin-type O-glycan No 53 + Water -> mucin-type O-glycan No 51 + D-Galactose | extracellular space | - | (525341.3.peg.437 and 525341.3.peg.438) or 525341.3.peg.1219 | -
Beta-galactosidase, mucin-type O-glycans, extracellular | mucin-type O-glycan No 57 + Water -> mucin-type O-glycan No 171 + D-Galactose | extracellular space | - | (525341.3.peg.437 and 525341.3.peg.438) or 525341.3.peg.1219 | -
Beta-galactosidase, mucin-type O-glycans, extracellular | mucin-type O-glycan No 58 + Water -> mucin-type O-glycan No 16 + D-Galactose | extracellular space | - | (525341.3.peg.437 and 525341.3.peg.438) or 525341.3.peg.1219 | -
Beta-galactosidase, mucin-type O-glycans, extracellular | mucin-type O-glycan No 6 + Water -> mucin-type O-glycan No 179 + D-Galactose | extracellular space | - | (525341.3.peg.437 and 525341.3.peg.438) or 525341.3.peg.1219 | -
Beta-galactosidase, mucin-type O-glycans, extracellular | mucin-type O-glycan No 61 + Water -> mucin-type O-glycan No 180 + D-Galactose | extracellular space | - | (525341.3.peg.437 and 525341.3.peg.438) or 525341.3.peg.1219 | -
Beta-galactosidase, mucin-type O-glycans, extracellular | mucin-type O-glycan No 64 + Water -> mucin-type O-glycan No 176 + D-Galactose | extracellular space | - | (525341.3.peg.437 and 525341.3.peg.438) or 525341.3.peg.1219 | -
Beta-galactosidase, mucin-type O-glycans, extracellular | mucin-type O-glycan No 65 + Water -> mucin-type O-glycan No 178 + D-Galactose | extracellular space | - | (525341.3.peg.437 and 525341.3.peg.438) or 525341.3.peg.1219 | -
Beta-galactosidase, mucin-type O-glycans, extracellular | mucin-type O-glycan No 66 + Water -> mucin-type O-glycan No 18 + D-Galactose | extracellular space | - | (525341.3.peg.437 and 525341.3.peg.438) or 525341.3.peg.1219 | -
Beta-galactosidase, mucin-type O-glycans, extracellular | mucin-type O-glycan No 18 + Water -> mucin-type O-glycan No 175 + D-Galactose | extracellular space | - | (525341.3.peg.437 and 525341.3.peg.438) or 525341.3.peg.1219 | -
Beta-galactosidase, mucin-type O-glycans, extracellular | mucin-type O-glycan No 66 + Water -> mucin-type O-glycan No 166 + D-Galactose | extracellular space | - | (525341.3.peg.437 and 525341.3.peg.438) or 525341.3.peg.1219 | -
Beta-galactosidase, mucin-type O-glycans, extracellular | mucin-type O-glycan No 166 + Water -> mucin-type O-glycan No 175 + D-Galactose | extracellular space | - | (525341.3.peg.437 and 525341.3.peg.438) or 525341.3.peg.1219 | -
Beta-galactosidase, mucin-type O-glycans, extracellular | mucin-type O-glycan No 102 + Water -> mucin-type O-glycan No 181 + D-Galactose | extracellular space | - | (525341.3.peg.437 and 525341.3.peg.438) or 525341.3.peg.1219 | -
Beta-galactosidase, mucin-type O-glycans, extracellular | mucin-type O-glycan No 68 + Water -> mucin-type O-glycan No 177 + D-Galactose | extracellular space | - | (525341.3.peg.437 and 525341.3.peg.438) or 525341.3.peg.1219 | -
Beta-galactosidase, mucin-type O-glycans, extracellular | mucin-type O-glycan No 75 + Water -> mucin-type O-glycan No 146 + D-Galactose | extracellular space | - | (525341.3.peg.437 and 525341.3.peg.438) or 525341.3.peg.1219 | -
Beta-galactosidase, mucin-type O-glycans, extracellular | mucin-type O-glycan No 77 + Water -> Core 2 + D-Galactose | extracellular space | - | (525341.3.peg.437 and 525341.3.peg.438) or 525341.3.peg.1219 | -
Beta-galactosidase, mucin-type O-glycans, extracellular | mucin-type O-glycan No 77 + Water -> mucin-type O-glycan No 148 + D-Galactose | extracellular space | - | (525341.3.peg.437 and 525341.3.peg.438) or 525341.3.peg.1219 | -
Beta-galactosidase, mucin-type O-glycans, extracellular | mucin-type O-glycan No 106 + Water -> mucin-type O-glycan No 172 + D-Galactose | extracellular space | - | (525341.3.peg.437 and 525341.3.peg.438) or 525341.3.peg.1219 | -
Alpha-galactosidase, mucin-type O-glycans, extracellular | mucin-type O-glycan No 172 + Water -> mucin-type O-glycan No 161 + D-Galactose | extracellular space | - | 525341.3.peg.1620 | -
Beta-galactosidase, mucin-type O-glycans, extracellular | mucin-type O-glycan No 80 + Water -> mucin-type O-glycan No 149 + D-Galactose | extracellular space | - | (525341.3.peg.437 and 525341.3.peg.438) or 525341.3.peg.1219 | -
Beta-galactosidase, mucin-type O-glycans, extracellular | mucin-type O-glycan No 81 + Water -> mucin-type O-glycan No 152 + D-Galactose | extracellular space | - | (525341.3.peg.437 and 525341.3.peg.438) or 525341.3.peg.1219 | -
Beta-galactosidase, mucin-type O-glycans, extracellular | mucin-type O-glycan No 82 + Water -> mucin-type O-glycan No 153 + D-Galactose | extracellular space | - | (525341.3.peg.437 and 525341.3.peg.438) or 525341.3.peg.1219 | -
Beta-galactosidase, mucin-type O-glycans, extracellular | mucin-type O-glycan No 84 + Water -> mucin-type O-glycan No 29 + D-Galactose | extracellular space | - | (525341.3.peg.437 and 525341.3.peg.438) or 525341.3.peg.1219 | -
Beta-galactosidase, mucin-type O-glycans, extracellular | mucin-type O-glycan No 85 + Water -> mucin-type O-glycan No 155 + D-Galactose | extracellular space | - | (525341.3.peg.437 and 525341.3.peg.438) or 525341.3.peg.1219 | -
Beta-galactosidase, mucin-type O-glycans, extracellular | mucin-type O-glycan No 90 + Water -> mucin-type O-glycan No 138 + D-Galactose | extracellular space | - | (525341.3.peg.437 and 525341.3.peg.438) or 525341.3.peg.1219 | -
Alpha-galactosidase, mucin-type O-glycans, extracellular | mucin-type O-glycan No 138 + Water -> mucin-type O-glycan No 142 + D-Galactose | extracellular space | - | 525341.3.peg.1620 | -
Beta-galactosidase, mucin-type O-glycans, extracellular | mucin-type O-glycan No 93 + Water -> mucin-type O-glycan No 140 + D-Galactose | extracellular space | - | (525341.3.peg.437 and 525341.3.peg.438) or 525341.3.peg.1219 | -
Alpha-galactosidase, mucin-type O-glycans, extracellular | mucin-type O-glycan No 140 + Water -> mucin-type O-glycan No 141 + D-Galactose | extracellular space | - | 525341.3.peg.1620 | -
Beta-galactosidase, mucin-type O-glycans, extracellular | mucin-type O-glycan No 109 + Water -> mucin-type O-glycan No 72 + D-Galactose | extracellular space | - | (525341.3.peg.437 and 525341.3.peg.438) or 525341.3.peg.1219 | -
Beta-galactosidase, mucin-type O-glycans, extracellular | released mucin-type O-glycan No 100 + Water -> released mucin-type O-glycan No 5 + D-Galactose | extracellular space | - | (525341.3.peg.437 and 525341.3.peg.438) or 525341.3.peg.1219 | -
Beta-galactosidase, mucin-type O-glycans, extracellular | released mucin-type O-glycan No 5 + Water -> released mucin-type O-glycan No 174 + D-Galactose | extracellular space | - | (525341.3.peg.437 and 525341.3.peg.438) or 525341.3.peg.1219 | -
Beta-galactosidase, mucin-type O-glycans, extracellular | released mucin-type O-glycan No 100 + Water -> released mucin-type O-glycan No 164 + D-Galactose | extracellular space | - | (525341.3.peg.437 and 525341.3.peg.438) or 525341.3.peg.1219 | -
Beta-galactosidase, mucin-type O-glycans, extracellular | released mucin-type O-glycan No 164 + Water -> released mucin-type O-glycan No 174 + D-Galactose | extracellular space | - | (525341.3.peg.437 and 525341.3.peg.438) or 525341.3.peg.1219 | -
Beta-galactosidase, mucin-type O-glycans, extracellular | released mucin-type O-glycan No 101 + Water -> released mucin-type O-glycan No 167 + D-Galactose | extracellular space | - | (525341.3.peg.437 and 525341.3.peg.438) or 525341.3.peg.1219 | -
Beta-galactosidase, mucin-type O-glycans, extracellular | released mucin-type O-glycan No 102 + Water -> released mucin-type O-glycan No 181 + D-Galactose | extracellular space | - | (525341.3.peg.437 and 525341.3.peg.438) or 525341.3.peg.1219 | -
Beta-galactosidase, mucin-type O-glycans, extracellular | released mucin-type O-glycan No 106 + Water -> released mucin-type O-glycan No 172 + D-Galactose | extracellular space | - | (525341.3.peg.437 and 525341.3.peg.438) or 525341.3.peg.1219 | -
Alpha-galactosidase, mucin-type O-glycans, extracellular | released mucin-type O-glycan No 172 + Water -> released mucin-type O-glycan No 161 + D-Galactose | extracellular space | - | 525341.3.peg.1620 | -
Beta-galactosidase, mucin-type O-glycans, extracellular | mucin-type O-glycan No 110 + Water -> mucin-type O-glycan No 156 + D-Galactose | extracellular space | - | (525341.3.peg.437 and 525341.3.peg.438) or 525341.3.peg.1219 | -
Beta-galactosidase, mucin-type O-glycans, extracellular | released mucin-type O-glycan No 109 + Water -> released mucin-type O-glycan No 72 + D-Galactose | extracellular space | - | (525341.3.peg.437 and 525341.3.peg.438) or 525341.3.peg.1219 | -
Beta-galactosidase, mucin-type O-glycans, extracellular | released mucin-type O-glycan No 110 + Water -> released mucin-type O-glycan No 156 + D-Galactose | extracellular space | - | (525341.3.peg.437 and 525341.3.peg.438) or 525341.3.peg.1219 | -
Beta-galactosidase, mucin-type O-glycans, extracellular | released mucin-type O-glycan No 111 + Water -> released mucin-type O-glycan No 159 + D-Galactose | extracellular space | - | (525341.3.peg.437 and 525341.3.peg.438) or 525341.3.peg.1219 | -
Alpha-galactosidase, mucin-type O-glycans, extracellular | released mucin-type O-glycan No 159 + Water -> released mucin-type O-glycan No 148 + D-Galactose | extracellular space | - | 525341.3.peg.1620 | -
Beta-galactosidase, mucin-type O-glycans, extracellular | released mucin-type O-glycan No 115 + Water -> released mucin-type O-glycan No 173 + D-Galactose | extracellular space | - | (525341.3.peg.437 and 525341.3.peg.438) or 525341.3.peg.1219 | -
Alpha-galactosidase, mucin-type O-glycans, extracellular | released mucin-type O-glycan No 173 + Water -> released mucin-type O-glycan No 163 + D-Galactose | extracellular space | - | 525341.3.peg.1620 | -
Beta-galactosidase, mucin-type O-glycans, extracellular | released mucin-type O-glycan No 117 + Water -> released mucin-type O-glycan No 147 + D-Galactose | extracellular space | - | (525341.3.peg.437 and 525341.3.peg.438) or 525341.3.peg.1219 | -
Beta-galactosidase, mucin-type O-glycans, extracellular | released mucin-type O-glycan No 120 + Water -> released mucin-type O-glycan No 150 + D-Galactose | extracellular space | - | (525341.3.peg.437 and 525341.3.peg.438) or 525341.3.peg.1219 | -
Beta-galactosidase, mucin-type O-glycans, extracellular | released mucin-type O-glycan No 126 + Water -> released mucin-type O-glycan No 165 + D-Galactose | extracellular space | - | (525341.3.peg.437 and 525341.3.peg.438) or 525341.3.peg.1219 | -
Beta-galactosidase, mucin-type O-glycans, extracellular | mucin-type O-glycan No 111 + Water -> mucin-type O-glycan No 159 + D-Galactose | extracellular space | - | (525341.3.peg.437 and 525341.3.peg.438) or 525341.3.peg.1219 | -
Alpha-galactosidase, mucin-type O-glycans, extracellular | mucin-type O-glycan No 159 + Water -> mucin-type O-glycan No 148 + D-Galactose | extracellular space | - | 525341.3.peg.1620 | -
Beta-galactosidase, mucin-type O-glycans, extracellular | released mucin-type O-glycan No 12 + Water -> Beta-1,3-N-acetylglucosamine-N-acetylgalactosamine + D-Galactose | extracellular space | - | (525341.3.peg.437 and 525341.3.peg.438) or 525341.3.peg.1219 | -
Beta-galactosidase, mucin-type O-glycans, extracellular | released mucin-type O-glycan No 130 + Water -> released mucin-type O-glycan No 168 + D-Galactose | extracellular space | - | (525341.3.peg.437 and 525341.3.peg.438) or 525341.3.peg.1219 | -
Beta-galactosidase, mucin-type O-glycans, extracellular | released mucin-type O-glycan No 131 + Water -> released mucin-type O-glycan No 169 + D-Galactose | extracellular space | - | (525341.3.peg.437 and 525341.3.peg.438) or 525341.3.peg.1219 | -
Beta-galactosidase, mucin-type O-glycans, extracellular | released mucin-type O-glycan No 14 + Water -> released mucin-type O-glycan No 13 + D-Galactose | extracellular space | - | (525341.3.peg.437 and 525341.3.peg.438) or 525341.3.peg.1219 | -

Subsystem: Mucin O-glycan degradation